Pantothenate and CoA biosynthesis in Propionibacterium acnes ATCC 11828
Subsystem of Path2Models BMID000000142458, a genome-scale metabolic model of Propionibacterium acnes ATCC 11828. It holds 13 reactions and 9 genes.
The model assigns no subsystems; reactions are grouped by the KEGG pathway of their KEGG reaction, so a group may be only a fragment of its pathway. Arrows are two-way because the pipeline did not curate directions.

1. L-Valine:2-oxoglutarate aminotransferase (MNXR32586_i), EC 2.6.1.42, 2.6.1.6
   3-methyl-2-oxobutanoate + L-glutamate <-> L-valine zwitterion + 2-oxoglutarate  (intracellular)
   Genes: TIIST44_07690

2. ATP:dephospho-CoA 3'-phosphotransferase (MNXR1772_i), EC 2.7.1.24
   H(+) + CoA + ADP <-> ATP + 3'-dephospho-CoA(2-)  (intracellular)
   Genes: TIIST44_10515

3. ATP:pantetheine-4'-phosphate adenylyltransferase (MNXR4514_i), EC 2.7.7.3
   H(+) + ATP + D-pantetheine 4'-phosphate <-> diphosphate(3-) + 3'-dephospho-CoA(2-)  (intracellular)
   Genes: TIIST44_00295

4. Dephospho-CoA nucleotidohydrolase (MNXR1773_i), EC 3.6.1.9
   H2O + 3'-dephospho-CoA(2-) <-> 2 H(+) + AMP + D-pantetheine 4'-phosphate  (intracellular)
   Genes: TIIST44_00295

5. ATP:pantothenate 4'-phosphotransferase (MNXR5843_i), EC 2.7.1.33, 2.7.1.34
   H(+) + D-pantetheine 4'-phosphate + ADP <-> pantetheine + ATP  (intracellular)
   Genes: TIIST44_01810

6. N-[(R)-4'-Phosphopantothenoyl]-L-cysteine carboxy-lyase (MNXR4382_i), EC 4.1.1.36
   H(+) + N-[(R)-4-phosphonatopantothenoyl]-L-cysteinate <-> CO(2) + D-pantetheine 4'-phosphate  (intracellular)
   Genes: TIIST44_08670

7. (R)-4'-Phosphopantothenate:L-cysteine ligase (MNXR4401_i), EC 6.3.2.5
   H(+) + diphosphate(3-) + AMP + N-[(R)-4-phosphonatopantothenoyl]-L-cysteinate <-> ATP + (R)-4'-phosphopantothenate + L-cysteine zwitterion  (intracellular)
   Genes: TIIST44_08670

8. (R)-4'-Phosphopantothenate:L-cysteine ligase (MNXR4400_i), EC 6.3.2.5
   (R)-4'-phosphopantothenate + L-cysteine zwitterion + CTP(3-) <-> H(+) + diphosphate(3-) + CMP + N-[(R)-4-phosphonatopantothenoyl]-L-cysteinate  (intracellular)
   Genes: TIIST44_08670

9. ATP:pantothenate 4'-phosphotransferase (MNXR15661_i), EC 2.7.1.33
   H(+) + N-[(R)-4-phosphonatopantothenoyl]-L-cysteinate + ADP <-> ATP + N-[(R)-pantothenoyl]-L-cysteinate  (intracellular)
   Genes: TIIST44_01810

10. ATP:pantothenate 4'-phosphotransferase (MNXR4362_i), EC 2.7.1.33
   H(+) + (R)-4'-phosphopantothenate + ADP <-> ATP + (R)-pantothenate  (intracellular)
   Genes: TIIST44_01810

11. CoA:apo-[acyl-carrier-protein] pantetheinephosphotransferase (MNXR35618_i), EC 2.7.8.-, 2.7.8.7
   CoA + apo-[acyl-carrier protein] <-> adenosine 3',5'-bisphosphate + holo-[acyl-carrier protein]  (intracellular)
   Genes: TIIST44_01780 or TIIST44_08140

12. (R)-Pantoate:NADP+ 2-oxidoreductase (MNXR1788_i), EC 1.1.1.169
   H(+) + NADPH + 2-dehydropantoate <-> NADP(+) + (R)-pantoate  (intracellular)
   Genes: TIIST44_09715

13. 2,3-Dihydroxy-3-methylbutanoate:NADP+ oxidoreductase (isomerizing) (MNXR3145_i), EC 1.1.1.86
   H(+) + 2-acetyllactate + NADPH <-> NADP(+) + 2,3-dihydroxy-3-methylbutanoate  (intracellular)
   Genes: TIIST44_07670